Biosynthesis of cofactors - Mycolicibacterium fallax (part 2 of 2)
KEGG pathway mfx01240
Organism: Mycolicibacterium fallax (Prokaryotes > Bacteria > Actinomycetota > Mycolicibacterium)
Projected from a reference pathway through KEGG orthologs, so not all of it need apply to this organism.

Menaquinone biosynthesis, chorismate (+ polyprenyl-PP) => menaquinol (module M00116, partly present):
2. Isochorismate => 2-Succinyl-5-enolpyruvyl-6-hydroxy-3-cyclohexene-1-carboxylate. Isochorismate + 2-Oxoglutarate <=> 2-Succinyl-5-enolpyruvyl-6-hydroxy-3-cyclohexene-1-carboxylate + CO2 (R08165, EC 2.2.1.9). Catalysed by 2-succinyl-5-enolpyruvyl-6-hydroxy-3-cyclohexene-1-carboxylate synthase: menD (MFAL_21970).
3. 2-Succinyl-5-enolpyruvyl-6-hydroxy-3-cyclohexene-1-carboxylate => (1R,6R)-6-Hydroxy-2-succinylcyclohexa-2,4-diene-1-carboxylate. Reaction R08166. No gene is listed for this step.
4. (1R,6R)-6-Hydroxy-2-succinylcyclohexa-2,4-diene-1-carboxylate => 2-Succinylbenzoate. 2-Succinylbenzoate + H2O <=> (1R,6R)-6-Hydroxy-2-succinylcyclohexa-2,4-diene-1-carboxylate (R04031, EC 4.2.1.113). Catalysed by o-succinylbenzoate synthase: menC_1 (MFAL_08910), menC_2 (MFAL_09780), menC_3 (MFAL_21990).
5. 2-Succinylbenzoate => 2-Succinylbenzoyl-CoA. ATP + 2-Succinylbenzoate + CoA <=> AMP + Diphosphate + 2-Succinylbenzoyl-CoA (R04030, EC 6.2.1.26). Catalysed by o-succinylbenzoate---CoA ligase: MFAL_22080.
6. 2-Succinylbenzoyl-CoA => 1,4-Dihydroxy-2-naphthoyl-CoA. 2-Succinylbenzoyl-CoA <=> 1,4-Dihydroxy-2-naphthoyl-CoA + H2O (R07263, EC 4.1.3.36). Catalysed by naphthoate synthase: menB (MFAL_22020).
7. 1,4-Dihydroxy-2-naphthoyl-CoA => 1,4-Dihydroxy-2-naphthoate. 1,4-Dihydroxy-2-naphthoyl-CoA + H2O <=> 1,4-Dihydroxy-2-naphthoate + CoA (R07262, EC 3.1.2.28). Catalysed by 1,4-dihydroxy-2-naphthoyl-CoA hydrolase: MFAL_08400.
8. 1,4-Dihydroxy-2-naphthoate + all-trans-Polyprenyl diphosphate => Demethylmenaquinol. all-trans-Polyprenyl diphosphate + 1,4-Dihydroxy-2-naphthoate <=> Demethylmenaquinol + Diphosphate + CO2 (R10757, EC 2.5.1.74). Catalysed by 1,4-dihydroxy-2-naphthoate polyprenyltransferase: menA (MFAL_22090).
9. Demethylmenaquinol => Menaquinol. Demethylmenaquinol + S-Adenosyl-L-methionine <=> Menaquinol + S-Adenosyl-L-homocysteine (R09736, EC 2.1.1.163). Catalysed by demethylmenaquinone methyltransferase / 2-methoxy-6-polyprenyl-1,4-benzoquinol methylase: menG (MFAL_21940).

Tetrahydrofolate biosynthesis, mediated by ribA and trpF, GTP => THF (module M00840, partly present):
1. GTP => 2,5-Diamino-6-(5-phospho-D-ribosylamino)pyrimidin-4(3H)-one. Reaction R00425 (ribAB), as in step 1 of module M00125.
2. 2,5-Diamino-6-(5-phospho-D-ribosylamino)pyrimidin-4(3H)-one => Dihydroneopterin phosphate. Reaction R11072. No gene is listed for this step.
3. Dihydroneopterin phosphate => 7,8-Dihydroneopterin. Reaction R04621. No gene is listed for this step.
4. 7,8-Dihydroneopterin => 6-(Hydroxymethyl)-7,8-dihydropterin. 7,8-Dihydroneopterin <=> Glycolaldehyde + 6-(Hydroxymethyl)-7,8-dihydropterin (R03504, EC 4.1.2.25). Catalysed by 7,8-dihydroneopterin aldolase/epimerase/oxygenase: folB (MFAL_32180).
5. 6-(Hydroxymethyl)-7,8-dihydropterin => 6-Hydroxymethyl-7,8-dihydropterin diphosphate. ATP + 6-(Hydroxymethyl)-7,8-dihydropterin <=> AMP + 6-Hydroxymethyl-7,8-dihydropterin diphosphate (R03503, EC 2.7.6.3). Catalysed by 2-amino-4-hydroxy-6-hydroxymethyldihydropteridine diphosphokinase: MFAL_32190.
6. From the product of step 4: 6-(Hydroxymethyl)-7,8-dihydropterin => Dihydropteroate. 6-(Hydroxymethyl)-7,8-dihydropterin + 4-Aminobenzoate <=> Dihydropteroate + H2O (R03066, EC 2.5.1.15). Catalysed by dihydropteroate synthase: folP_1 (MFAL_32170), folP_2 (MFAL_38880).
7. From the product of step 5: 6-Hydroxymethyl-7,8-dihydropterin diphosphate => Dihydropteroate. 6-Hydroxymethyl-7,8-dihydropterin diphosphate + 4-Aminobenzoate <=> Diphosphate + Dihydropteroate (R03067, EC 2.5.1.15). Catalysed by dihydropteroate synthase: folP_1, folP_2.
8. Dihydropteroate => Dihydrofolate. ATP + Dihydropteroate + L-Glutamate <=> ADP + Orthophosphate + Dihydrofolate (R02237, EC 6.3.2.12, 6.3.2.17). Catalysed by dihydrofolate synthase / folylpolyglutamate synthase: folC (MFAL_14920).
9. Dihydrofolate <=> Tetrahydrofolate. Tetrahydrofolate + NAD+ <=> Dihydrofolate + NADH + H+ (R00936, EC 1.5.1.3). Catalysed by dihydrofolate reductase: folA (MFAL_03840). Alternatively: Tetrahydrofolate + NADP+ <=> Dihydrofolate + NADPH + H+ (R00939, EC 1.5.1.3). Catalysed by dihydrofolate reductase: folA.

Thiamine biosynthesis, prokaryotes, AIR (+ DXP/glycine) => TMP/TPP (module M00895, partly present):
1. Sulfur-carrier protein => Adenylyl-[sulfur-carrier protein]. Reaction R07459. No gene is listed for this step.
2. Adenylyl-[sulfur-carrier protein] => Thiocarboxy-[sulfur-carrier protein]. Reaction R07461. No gene is listed for this step.
3. New starting compound: Glycine => Iminoglycine. Glycine + Oxygen <=> Iminoglycine + Hydrogen peroxide (R07463, EC 1.4.3.19). Catalysed by glycine oxidase: thiO (MFAL_23180).
4. 1-Deoxy-D-xylulose 5-phosphate + Iminoglycine + Thiocarboxy-[sulfur-carrier protein] => 2-[(2R,5Z)-2-Carboxy-4-methylthiazol-5(2H)-ylidene]ethyl phosphate. 1-Deoxy-D-xylulose 5-phosphate + Iminoglycine + Thiocarboxy-[sulfur-carrier protein] <=> 2-[(2R,5Z)-2-Carboxy-4-methylthiazol-5(2H)-ylidene]ethyl phosphate + Sulfur-carrier protein + 2 H2O (R10247, EC 2.8.1.10). Catalysed by thiazole synthase: thiG (MFAL_23160).
5. 2-[(2R,5Z)-2-Carboxy-4-methylthiazol-5(2H)-ylidene]ethyl phosphate => 2-(2-Carboxy-4-methylthiazol-5-yl)ethyl phosphate. Reaction R09977. No gene is listed for this step.
6. New starting compound: Aminoimidazole ribotide => 4-Amino-2-methyl-5-(phosphooxymethyl)pyrimidine. Aminoimidazole ribotide + S-Adenosyl-L-methionine <=> 4-Amino-2-methyl-5-(phosphooxymethyl)pyrimidine + 5'-Deoxyadenosine + L-Methionine + Formate + CO (R03472, EC 4.1.99.17). Catalysed by phosphomethylpyrimidine synthase: thiC (MFAL_23050).
7. 4-Amino-2-methyl-5-(phosphooxymethyl)pyrimidine => 4-Amino-5-hydroxymethyl-2-methylpyrimidine diphosphate. ATP + 4-Amino-2-methyl-5-(phosphooxymethyl)pyrimidine <=> ADP + 4-Amino-5-hydroxymethyl-2-methylpyrimidine diphosphate (R04509, EC 2.7.4.7). Catalysed by hydroxymethylpyrimidine/phosphomethylpyrimidine kinase: thiD (MFAL_23060).
8. 4-Amino-5-hydroxymethyl-2-methylpyrimidine diphosphate + 2-(2-Carboxy-4-methylthiazol-5-yl)ethyl phosphate => Thiamin monophosphate. 4-Amino-5-hydroxymethyl-2-methylpyrimidine diphosphate + 2-(2-Carboxy-4-methylthiazol-5-yl)ethyl phosphate <=> Thiamin monophosphate + Diphosphate + CO2 (R10712, EC 2.5.1.3). Catalysed by thiamine-phosphate pyrophosphorylase: thiE (MFAL_23200).
9. Thiamin monophosphate => Thiamin diphosphate. ATP + Thiamin monophosphate <=> ADP + Thiamin diphosphate (R00617, EC 2.7.4.16). Catalysed by thiamine-monophosphate kinase: thiL (MFAL_02260).

Pantothenate biosynthesis, valine/L-aspartate => pantothenate (module M00119, partly present):
1. L-Valine <=> 3-Methyl-2-oxobutanoic acid. L-Valine + 2-Oxoglutarate <=> 3-Methyl-2-oxobutanoic acid + L-Glutamate (R01214, EC 2.6.1.42). Catalysed by branched-chain amino acid aminotransferase: ilvE (MFAL_12870).
2. 3-Methyl-2-oxobutanoic acid => 2-Dehydropantoate. 5,10-Methylenetetrahydrofolate + 3-Methyl-2-oxobutanoic acid + H2O <=> Tetrahydrofolate + 2-Dehydropantoate (R01226, EC 2.1.2.11). Catalysed by 3-methyl-2-oxobutanoate hydroxymethyltransferase: panB (MFAL_13080).
3. 2-Dehydropantoate => (R)-Pantoate. Reaction R02472. No gene is listed for this step.
4. New starting compound: L-Aspartate => beta-Alanine. L-Aspartate <=> beta-Alanine + CO2 (R00489, EC 4.1.1.11). Catalysed by aspartate 1-decarboxylase: panD (MFAL_32240).
5. (R)-Pantoate + beta-Alanine => Pantothenate. ATP + (R)-Pantoate + beta-Alanine <=> AMP + Diphosphate + Pantothenate (R02473, EC 6.3.2.1). Catalysed by pantoate--beta-alanine ligase: panC (MFAL_32230).

Molybdenum cofactor biosynthesis, GTP => molybdenum cofactor (module M00880, partly present):
1. GTP => (8S)-3',8-Cyclo-7,8-dihydroguanosine 5'-triphosphate. GTP + S-Adenosyl-L-methionine + Reduced acceptor <=> (8S)-3',8-Cyclo-7,8-dihydroguanosine 5'-triphosphate + 5'-Deoxyadenosine + L-Methionine + Acceptor (R09394, EC 4.1.99.22). Catalysed by GTP 3',8-cyclase: moaA (MFAL_04310).
2. (8S)-3',8-Cyclo-7,8-dihydroguanosine 5'-triphosphate => Precursor Z. (8S)-3',8-Cyclo-7,8-dihydroguanosine 5'-triphosphate + H2O <=> Precursor Z + Diphosphate (R11372, EC 4.6.1.17). Catalysed by cyclic pyranopterin monophosphate synthase: moaC (MFAL_04420).
3. Precursor Z => Molybdopterin. Precursor Z + 2 Thiocarboxy-[sulfur-carrier protein] <=> Molybdopterin + 2 Sulfur-carrier protein (R09395, EC 2.8.1.12). Catalysed by molybdopterin synthase catalytic subunit: moaE2 (MFAL_04450).
4. Molybdopterin => Adenylated molybdopterin. Reaction R09726. No gene is listed for this step.
5. Adenylated molybdopterin => Molybdoenzyme molybdenum cofactor. Adenylated molybdopterin + Molybdate <=> Molybdoenzyme molybdenum cofactor + AMP + H2O (R09735, EC 2.10.1.1). Catalysed by molybdopterin molybdotransferase: MFAL_04410, MFAL_36900.

C1-unit interconversion, prokaryotes (module M00140, partly present):
1. Tetrahydrofolate => 5,10-Methylenetetrahydrofolate. 5,10-Methylenetetrahydrofolate + Glycine + H2O <=> Tetrahydrofolate + L-Serine (R00945, EC 2.1.2.1). Catalysed by glycine hydroxymethyltransferase: glyA (MFAL_37810).
2. 5,10-Methylenetetrahydrofolate <=> 5,10-Methenyltetrahydrofolate. 5,10-Methylenetetrahydrofolate + NADP+ <=> 5,10-Methenyltetrahydrofolate + NADPH (R01220, EC 1.5.1.5). Catalysed by methylenetetrahydrofolate dehydrogenase (NADP+) / methenyltetrahydrofolate cyclohydrolase: folD (MFAL_19800).
3. 5,10-Methenyltetrahydrofolate <=> 10-Formyltetrahydrofolate. 5,10-Methenyltetrahydrofolate + H2O <=> 10-Formyltetrahydrofolate + H+ (R01655, EC 3.5.4.9). Catalysed by methylenetetrahydrofolate dehydrogenase (NADP+) / methenyltetrahydrofolate cyclohydrolase: folD.
4. 10-Formyltetrahydrofolate => Tetrahydrofolate. Reaction R00943. No gene is listed for this step.

Further reactions:
- Cobalt-sirohydrochlorin => Cobalt-factor III. Cobalt-sirohydrochlorin + S-Adenosyl-L-methionine <=> Cobalt-factor III + S-Adenosyl-L-homocysteine (R05808, EC 2.1.1.151). Catalysed by precorrin-2 C20-methyltransferase / precorrin-3B C17-methyltransferase: MFAL_11510.
- Cobalt-precorrin 4 => Cobalt-precorrin 5A. Cobalt-precorrin 4 + S-Adenosyl-L-methionine <=> Cobalt-precorrin 5A + S-Adenosyl-L-homocysteine (R05810, EC 2.1.1.271). Catalysed by precorrin-4/cobalt-precorrin-4 C11-methyltransferase: MFAL_11560.
- Cobalt-precorrin 6 => Cobalt-dihydro-precorrin 6. Cobalt-precorrin 6 + NADH + H+ <=> Cobalt-dihydro-precorrin 6 + NAD+ (R05812, EC 1.3.1.106). Catalysed by precorrin-6A/cobalt-precorrin-6A reductase: cobK.
- Cobalt-dihydro-precorrin 6 => Cobalt-precorrin 7. Cobalt-dihydro-precorrin 6 + S-Adenosyl-L-methionine <=> Cobalt-precorrin 7 + S-Adenosyl-L-homocysteine + CO2 (R07774, EC 2.1.1.196). Catalysed by precorrin-6B C5,15-methyltransferase / cobalt-precorrin-6B C5,C15-methyltransferase: cobL.
- Cobalt-precorrin 7 => Cobalt-precorrin 8. Cobalt-precorrin 7 + S-Adenosyl-L-methionine <=> Cobalt-precorrin 8 + S-Adenosyl-L-homocysteine (R07775, EC 2.1.1.289). Catalysed by precorrin-6B C5,15-methyltransferase / cobalt-precorrin-6B C5,C15-methyltransferase: cobL.
- Cobalt-precorrin 8 <=> Cobyrinate (R05814, EC 5.4.99.60). Catalysed by precorrin-8X/cobalt-precorrin-8 methylmutase: cobH.
- Cobyrinate => Cob(II)yrinate a,c diamide. Cobyrinate + 2 L-Glutamine + 2 ATP + 2 H2O <=> Cob(II)yrinate a,c diamide + 2 L-Glutamate + 2 ADP + 2 Orthophosphate (R05815, EC 6.3.5.11). Catalysed by cobyrinic acid a,c-diamide synthase: cobB_1.
- 3-Ketoglutaryl-[acp] methyl ester => 3-Hydroxyglutaryl-[acp] methyl ester. 3-Ketoglutaryl-[acp] methyl ester + NADPH + H+ <=> 3-Hydroxyglutaryl-[acp] methyl ester + NADP+ (R10116, EC 1.1.1.100). Catalysed by 3-oxoacyl-[acyl-carrier protein] reductase: MFAL_24540, fabG4 (MFAL_24560), fabG_4 (MFAL_26500), MFAL_34940.
- 3-Ketopimeloyl-[acp] methyl ester => 3-Hydroxypimeloyl-[acp] methyl ester. 3-Ketopimeloyl-[acp] methyl ester + NADPH + H+ <=> 3-Hydroxypimeloyl-[acp] methyl ester + NADP+ (R10120, EC 1.1.1.100). Catalysed by 3-oxoacyl-[acyl-carrier protein] reductase: MFAL_24540, fabG4, fabG_4, MFAL_34940.
- 2-Methoxy-6-all-trans-polyprenyl-1,4-benzoquinol => 5-Methoxy-2-methyl-3-(all-trans-polyprenyl)benzene-1,4-diol. S-Adenosyl-L-methionine + 2-Methoxy-6-all-trans-polyprenyl-1,4-benzoquinol <=> S-Adenosyl-L-homocysteine + 5-Methoxy-2-methyl-3-(all-trans-polyprenyl)benzene-1,4-diol (R09737, EC 2.1.1.201). Catalysed by demethylmenaquinone methyltransferase / 2-methoxy-6-polyprenyl-1,4-benzoquinol methylase: menG.
- D-Fructose 6-phosphate => D-Mannose 6-phosphate. D-Mannose 6-phosphate <=> D-Fructose 6-phosphate (R00772, EC 5.3.1.8). Catalysed by mannose-6-phosphate isomerase: manA (MFAL_19110).
- D-Mannose 1-phosphate => GDP-mannose. GTP + D-Mannose 1-phosphate <=> Diphosphate + GDP-mannose (R00885, EC 2.7.7.13). Catalysed by mannose-1-phosphate guanylyltransferase: rmlA2 (MFAL_19200).
- D-Glucose 1-phosphate => UDP-glucose. UTP + D-Glucose 1-phosphate <=> Diphosphate + UDP-glucose (R00289, EC 2.7.7.9). Catalysed by UTP--glucose-1-phosphate uridylyltransferase: galU (MFAL_36890).
- UDP-glucose => UDP-glucuronate. UDP-glucose + H2O + 2 NAD+ <=> UDP-glucuronate + 2 NADH + 2 H+ (R00286, EC 1.1.1.22). Catalysed by UDPglucose 6-dehydrogenase: MFAL_23890.
- 2-Oxo-3-hydroxy-4-phosphobutanoate <=> O-Phospho-4-hydroxy-L-threonine. O-Phospho-4-hydroxy-L-threonine + 2-Oxoglutarate <=> 2-Oxo-3-hydroxy-4-phosphobutanoate + L-Glutamate (R05085, EC 2.6.1.52). Catalysed by phosphoserine aminotransferase: serC (MFAL_36030).
- Pyridoxine phosphate => Pyridoxal phosphate. Pyridoxine phosphate + Oxygen <=> Hydrogen peroxide + Pyridoxal phosphate (R00278, EC 1.4.3.5). Catalysed by pyridoxamine 5'-phosphate oxidase: pdxH (MFAL_36060).
- (2S)-2-Phospholactate => (2S)-Lactyl-2-diphospho-5'-guanosine. (2S)-2-Phospholactate + GTP <=> (2S)-Lactyl-2-diphospho-5'-guanosine + Diphosphate (R09397, EC 2.7.7.68). Catalysed by 2-phospho-L-lactate/phosphoenolpyruvate guanylyltransferase: cofC (MFAL_02200).
- (2S)-Lactyl-2-diphospho-5'-guanosine + 7,8-Didemethyl-8-hydroxy-5-deazariboflavin => Coenzyme F420-0. 7,8-Didemethyl-8-hydroxy-5-deazariboflavin + (2S)-Lactyl-2-diphospho-5'-guanosine <=> Coenzyme F420-0 + GMP (R09398, EC 2.7.8.28). Catalysed by LPPG:FO 2-phospho-L-lactate transferase: cofD (MFAL_19170).
- 3-Aminopropanal => beta-Alanine. 3-Aminopropanal + NAD+ + H2O <=> beta-Alanine + NADH + H+ (R00904, EC 1.2.1.3). Catalysed by aldehyde dehydrogenase (NAD+): MFAL_01100, MFAL_01200, MFAL_17290, MFAL_20500, MFAL_24680, MFAL_25510, MFAL_34280, MFAL_34820.
- 8-Amino-7-(carboxyamino)nonanoate => Dethiobiotin. 8-Amino-7-(carboxyamino)nonanoate + ATP <=> Dethiobiotin + ADP + Orthophosphate (R12934, EC 6.3.3.3). Catalysed by dethiobiotin synthetase: bioD.
- L-Glutamate => gamma-L-Glutamyl-L-cysteine. ATP + L-Glutamate + L-Cysteine <=> ADP + Orthophosphate + gamma-L-Glutamyl-L-cysteine (R00894, EC 6.3.2.2). Catalysed by glutamate---cysteine ligase: egtA (MFAL_07390).
- D-Ribose 5-phosphate + D-Glyceraldehyde 3-phosphate + L-Glutamine => Pyridoxal phosphate. D-Ribose 5-phosphate + D-Glyceraldehyde 3-phosphate + L-Glutamine <=> Pyridoxal phosphate + L-Glutamate + 3 H2O + Orthophosphate (R10089, EC 4.3.3.6). Catalysed by pyridoxal 5'-phosphate synthase pdxS subunit: pdxS (MFAL_05120); pyridoxal 5'-phosphate synthase pdxT subunit: pdxT (MFAL_05230).
- Chorismate => 4-Amino-4-deoxychorismate. Chorismate + L-Glutamine <=> 4-Amino-4-deoxychorismate + L-Glutamate (R01716, EC 2.6.1.85). Catalysed by para-aminobenzoate synthetase component II: MFAL_27480; para-aminobenzoate synthetase component I: MFAL_37060.
- 4-Amino-4-deoxychorismate => 4-Aminobenzoate. 4-Amino-4-deoxychorismate <=> 4-Aminobenzoate + Pyruvate (R05553, EC 4.1.3.38). Catalysed by 4-amino-4-deoxychorismate lyase: MFAL_35250.
- Heme => Heme O. Heme + H2O + trans,trans-Farnesyl diphosphate <=> Heme O + Diphosphate (R07411, EC 2.5.1.141). Catalysed by heme o synthase: ctaB (MFAL_06280).
- GTP => 7,8-Dihydroneopterin 3'-triphosphate. GTP + H2O <=> 7,8-Dihydroneopterin 3'-triphosphate + Formate (R00424, EC 3.5.4.16). Catalysed by GTP cyclohydrolase IA: folE (MFAL_32160).
- 4-Methyl-5-(2-phosphooxyethyl)thiazole + 4-Amino-5-hydroxymethyl-2-methylpyrimidine diphosphate => Thiamin monophosphate. 4-Amino-5-hydroxymethyl-2-methylpyrimidine diphosphate + 4-Methyl-5-(2-phosphooxyethyl)thiazole <=> Diphosphate + Thiamin monophosphate (R03223, EC 2.5.1.3). Catalysed by thiamine-phosphate pyrophosphorylase: thiE.
- NAD+ => NADP+. ATP + NAD+ <=> ADP + NADP+ (R00104, EC 2.7.1.23). Catalysed by NAD+ kinase: ppnK (MFAL_10370).
- Dihydrofolate <=> Folate. Dihydrofolate + NAD+ <=> Folate + NADH + H+ (R02235, EC 1.5.1.3). Catalysed by dihydrofolate reductase: folA.
- Folate => Tetrahydrofolate. Tetrahydrofolate + 2 NAD+ <=> Folate + 2 NADH + 2 H+ (R00937, EC 1.5.1.3). Catalysed by dihydrofolate reductase: folA.
- Tetrahydrofolate <=> THF-L-glutamate. ATP + Tetrahydrofolate + L-Glutamate <=> ADP + Orthophosphate + THF-L-glutamate (R00942, EC 6.3.2.17). Catalysed by dihydrofolate synthase / folylpolyglutamate synthase: folC.
- Folate => Tetrahydrofolate. Tetrahydrofolate + 2 NADP+ <=> Folate + 2 NADPH + 2 H+ (R00940, EC 1.5.1.3). Catalysed by dihydrofolate reductase: folA.
- Dihydrofolate <=> Folate. Dihydrofolate + NADP+ <=> Folate + NADPH + H+ (R02236, EC 1.5.1.3). Catalysed by dihydrofolate reductase: folA.
- Thiamine => 5-(2-Hydroxyethyl)-4-methylthiazole + 4-Amino-5-hydroxymethyl-2-methylpyrimidine. Thiamine + H2O <=> 4-Amino-5-hydroxymethyl-2-methylpyrimidine + 5-(2-Hydroxyethyl)-4-methylthiazole + H+ (R02133, EC 3.5.99.2). Catalysed by thiaminase (transcriptional activator TenA): MFAL_09930.
- 4-Amino-5-hydroxymethyl-2-methylpyrimidine => 4-Amino-2-methyl-5-(phosphooxymethyl)pyrimidine. ATP + 4-Amino-5-hydroxymethyl-2-methylpyrimidine <=> ADP + 4-Amino-2-methyl-5-(phosphooxymethyl)pyrimidine (R03471, EC 2.7.1.49). Catalysed by hydroxymethylpyrimidine/phosphomethylpyrimidine kinase: thiD.
- Enzyme N6-(dihydrolipoyl)lysine <=> Enzyme N6-(lipoyl)lysine. Enzyme N6-(dihydrolipoyl)lysine + NAD+ <=> Enzyme N6-(lipoyl)lysine + NADH + H+ (R07618, EC 1.8.1.4). Catalysed by dihydrolipoyl dehydrogenase: lpdA_1 (MFAL_22700), lpdA_2 (MFAL_31720).
- L-Methionine => S-Adenosyl-L-methionine. Orthophosphate + Diphosphate + S-Adenosyl-L-methionine <=> ATP + L-Methionine + H2O (R00177, EC 2.5.1.6). Catalysed by S-adenosylmethionine synthetase: metK (MFAL_05870).
- Nicotinamide => Nicotinate. Nicotinamide + H2O <=> Nicotinate + Ammonia (R01268, EC 3.5.1.19). Catalysed by nicotinamidase/pyrazinamidase: pncA (MFAL_11200).
- Nicotinate => Nicotinate D-ribonucleotide. Nicotinate D-ribonucleotide + Diphosphate + ADP + Orthophosphate <=> Nicotinate + 5-Phospho-alpha-D-ribose 1-diphosphate + ATP + H2O + H+ (R01724, EC 6.3.4.21). Catalysed by nicotinate phosphoribosyltransferase: pncB (MFAL_00490).
- Cob(I)alamin => Cobamide coenzyme. ATP + Cob(I)alamin <=> Triphosphate + Cobamide coenzyme (R01492, EC 2.5.1.17). Catalysed by cob(I)alamin adenosyltransferase: MFAL_00350; cob(I)alamin adenosyltransferase: cobO.
- L-Cysteine => [Enzyme]-S-sulfanylcysteine. [Enzyme]-cysteine + L-Cysteine <=> [Enzyme]-S-sulfanylcysteine + L-Alanine (R07460, EC 2.8.1.7). Catalysed by cysteine desulfurase: MFAL_15830.
- Reduced FMN => Dimethylbenzimidazole. Reduced FMN + Oxygen <=> Dimethylbenzimidazole + D-Erythrose 4-phosphate + H2O (R09083, EC 1.13.11.79). Catalysed by 5,6-dimethylbenzimidazole synthase: bluB (MFAL_30020).
- 7,8-Dihydrobiopterin => Tetrahydrobiopterin. Tetrahydrobiopterin + NADP+ <=> 7,8-Dihydrobiopterin + NADPH + H+ (R11765, EC 1.5.1.3). Catalysed by dihydrofolate reductase: folA.
- THF-polyglutamate <=> THF-polyglutamate. ATP + THF-polyglutamate(n) + L-Glutamate <=> ADP + Orthophosphate + THF-polyglutamate(n+1) (R04241, EC 6.3.2.17). Catalysed by dihydrofolate synthase / folylpolyglutamate synthase: folC.

Modules complete in this genome:
- Adenine ribonucleotide biosynthesis, IMP => ADP,ATP (M00049)
- Pyrimidine ribonucleotide biosynthesis, UMP => UDP/UTP,CDP/CTP (M00052)
- NAD biosynthesis, aspartate => quinolinate => NAD (M00115)
- Coenzyme A biosynthesis, pantothenate => CoA (M00120)
- Cobalamin biosynthesis, cobyrinate a,c-diamide => cobalamin (M00122)
- Biotin biosynthesis, pimeloyl-ACP/CoA => biotin (M00123)
- Siroheme biosynthesis, glutamyl-tRNA => siroheme (M00846)
- Lipoic acid biosynthesis, plants and bacteria, octanoyl-ACP => dihydrolipoyl-E2/H (M00881)
- Heme biosynthesis, bacteria, glutamyl-tRNA => coproporphyrin III => heme (M00926)
- Pyridoxal phosphate biosynthesis, R5P + glyceraldehyde-3P + glutamine => pyridoxal-P (M00916)
